One subsystem of Path2Models BMID000000141910, a genome-scale metabolic model of Streptococcus mutans serotype c (strain NN2025): 3 reactions and 5 genes.
The model assigns no subsystems; reactions are grouped by the KEGG pathway of their KEGG reaction, so a group may be only a fragment of its pathway. Arrows are two-way because the pipeline did not curate directions.

1. Acetyl-CoA:acetyl-CoA C-acetyltransferase, EC 2.3.1.16, 2.3.1.9
   CoA + acetoacetyl-CoA(4-) <-> 2 acetyl-CoA(4-)  (intracellular)
   Genes: SmuNN2025_1777

2. Indole-3-acetamide amidohydrolase, EC 3.5.1.4
   H2O + indole-3-acetamide <-> NH4(+) + indole-3-acetate  (intracellular)
   Genes: SmuNN2025_0835 or MetaCyc_GH9C_889_MONOMER or MetaCyc_GH9C_1705_MONOMER

3. (S)-3-Hydroxybutanoyl-CoA hydro-lyase, EC 4.2.1.-, 4.2.1.116, 4.2.1.17, 4.2.1.55
   H2O + crotonoyl-CoA(4-) <-> (S)-3-hydroxybutanoyl-CoA(4-)  (intracellular)
   Genes: MetaCyc_GH9C_430_MONOMER

Subsystem: Tryptophan metabolism